Taurine and hypotaurine metabolism in Rahnella aquatilis (strain ATCC 33071 / DSM 4594 / JCM 1683 / NBRC 105701 / NCIMB 13365 / CIP 78.65)
Subsystem of Path2Models BMID000000140920, a genome-scale metabolic model of Rahnella aquatilis (strain ATCC 33071 / DSM 4594 / JCM 1683 / NBRC 105701 / NCIMB 13365 / CIP 78.65). It holds 5 reactions and 8 genes.
The model assigns no subsystems; reactions are grouped by the KEGG pathway of their KEGG reaction, so a group may be only a fragment of its pathway. Arrows are two-way because the pipeline did not curate directions.

- CoA + acetyl phosphate(2-) ⇌ acetyl-CoA(4-) + phosphate in the intracellular. acetyl-CoA:phosphate acetyltransferase (EC 2.3.1.8), encoded by Rahaq2_1325. KEGG R00230.
- taurine + (5-L-Glutamyl)-peptide ⇌ a peptide + 5-Glutamyl-taurine in the intracellular. (5-L-glutamyl)-peptide:taurine 5-glutamyltransferase (EC 2.3.2.2), encoded by Rahaq2_0998 or Rahaq2_3466. KEGG R01687.
- acetyl phosphate(2-) + ADP ⇌ acetate + ATP in the intracellular. ATP:acetate phosphotransferase (EC 2.7.2.1, 2.7.2.15), encoded by Rahaq2_1326. KEGG R00315.
- H2O + NAD(+) + L-glutamate ⇌ H(+) + NADH(2-) + NH4(+) + 2-oxoglutarate in the intracellular. L-glutamate:NAD+ oxidoreductase (deaminating) (EC 1.4.1.2, 1.4.1.3, 1.4.1.4), encoded by Rahaq2_0603 or Rahaq2_4058 or Rahaq2_4059. KEGG R00243.
- H2O + L-alanine zwitterion + NAD(+) ⇌ H(+) + NADH(2-) + NH4(+) + pyruvate in the intracellular. L-Alanine:NAD+ oxidoreductase (deaminating) (EC 1.4.1.1), encoded by Rahaq2_1332. KEGG R00396.